A KEGG organism pathway
Organism: Escherichia coli O81 ED1a (commensal) (Prokaryotes > Bacteria > Enterobacteria > Escherichia)
Derived from the reference map by orthology, which does not show that the pathway is active here.

## Reactions
* Benzoyl phosphate => Benzoate. Benzoyl phosphate + H2O <=> Benzoate + Orthophosphate (R01421, EC 3.6.1.7). Catalysed by acylphosphatase: yccX (ECED1_0991).
* Phenol => 4-Hydroxybenzoate. 4-Hydroxybenzoate <=> Phenol + CO2 (R01238, EC 4.1.1.61). Catalysed by flavin prenyltransferase: ubiX (ECED1_2775).
* 3-Hydroxy-5-oxohexanoate => 3-Hydroxy-5-oxohexanoyl-CoA. 3-Hydroxy-5-oxohexanoate + Acetyl-CoA <=> 3-Hydroxy-5-oxohexanoyl-CoA + Acetate (R07832, EC 2.8.3.8). Catalysed by acetate CoA/acetoacetate CoA-transferase alpha subunit: atoD (ECED1_2687); acetate CoA/acetoacetate CoA-transferase beta subunit: atoA (ECED1_2688); acetate CoA-transferase: ydiF (ECED1_1893).

Name of this pathway: Aminobenzoate degradation - Escherichia coli O81 ED1a (commensal)
KEGG pathway ecq00627
Class: Metabolism > Xenobiotics biodegradation and metabolism
